JX_bin_39_pep (JianfengLiu1/Biohydrogen_GEMs_iMeta): Galactose metabolism
Organism: an organism or community that the file does not name
3 reactions and 2 genes.
The model file names no subsystems; reactions are grouped by the subsystem or pathway that their identifiers have in BiGG, VMH, KEGG or MetaCyc, so a group may be only a fragment of its pathway.

1. Galactose-6-phosphate isomerase
   D-Galactose 6-phosphate <=> D-Tagatose 6-phosphate  (cytosol)
   Genes: JX_bin_39_GM000231
   MetaNetX MNXR99928

2. CT6PT
   CTP + D-Tagatose 6-phosphate => CDP + H+ + D-Tagatose 1,6-biphosphate  (cytosol)
   Genes: JX_bin_39_GM000346

3. UT6PT
   D-Tagatose 6-phosphate + UTP => H+ + D-Tagatose 1,6-biphosphate + UDP  (cytosol)
   Genes: JX_bin_39_GM000346

Genes: JX_bin_39_GM000346, JX_bin_39_GM000231